# Bacterial secretion system - Acinetobacter baumannii TYTH-1
KEGG pathway abh03070
Organism: Acinetobacter baumannii TYTH-1 (Prokaryotes > Bacteria > other Gammaproteobacteria > Acinetobacter)
Genes are placed on KEGG's reference pathway by orthology. The organism may not use every step.
Class: Environmental Information Processing > Membrane transport

Gram-negative bacteria secrete a wide range of proteins whose functions include biogenesis of organelles, such as pilli and flagella, nutrient acquisition, virulence, and efflux of drugs and other toxins. Six distinct secretion systems have been shown to mediate protein export through the inner and outer membranes of Gram-negative bacteria. These pathways are highly conserved throughout the Gram-negative bacterial species. In Gram-positive bacteria, secreted proteins are commonly translocated across the single membrane by the Sec pathway or the two-arginine (Tat) pathway.

Genes:
  M3Q_3094: outer membrane protein [K12340]
  M3Q_521: tolC [K12340]
  M3Q_535: general secretion pathway protein D [K02453]
  M3Q_534: Putative general secretion pathway protein [K02452]
  M3Q_625: Type II secretory pathway, component PulF [K02455]
  M3Q_1961: putative general secretion pathway protein G precursor [K02456]
  M3Q_626: PulG [K02456]
  M3Q_1962: general secretion pathway protein I [K02458]
  M3Q_1963: general secretion pathway protein J [K02459]
  M3Q_1964: type II secretory pathway, component PulK [K02460]
  M3Q_2723: type II secretory pathway, component PulL [K02461]
  M3Q_2756: Type II secretory pathway, ATPase PulE/Tfp pilus assembly pathway, ATPase PilB [K02454; EC 7.4.2.8]
  M3Q_864: PulE/PilB [K02454; EC 7.4.2.8]
  M3Q_3400: protein-export membrane protein, SecD/SecF family [K03072]
  M3Q_3401: protein-export membrane protein, SecD/SecF family [K03074]
  M3Q_541: preprotein translocase subunit SecE [K03073]
  M3Q_591: preprotein translocase subunit SecG [K03075]
  M3Q_3490: preprotein translocase subunit SecY [K03076]
  M3Q_3399: SecYEG protein translocase auxillary subunit (YajC) [K03210]
  M3Q_225: putative inner membrane protein translocase component YidC [K03217]
  M3Q_3348: preprotein translocase subunit SecA [K03070; EC 7.4.2.8]
  M3Q_2391: Signal recognition particle GTPase [K03110]
  M3Q_781: preprotein translocase subunit SecB [K03071]
  M3Q_997: GTP-binding signal recognition particle protein [K03106; EC 3.6.5.4]
  M3Q_722: twin arginine-targeting protein translocase, TatA/E family [K03116]
  M3Q_721: twin arginine-targeting protein translocase TatB [K03117]
  M3Q_720: twin arginine targeting protein translocase subunit TatC [K03118]
  M3Q_1494: Rhs element Vgr protein [K11904]
  M3Q_1633: Rhs element Vgr protein [K11904]
  M3Q_1667: hypothetical protein [K11903]
  M3Q_1672: hypothetical protein [K11891]
  M3Q_1679: hypothetical protein [K11892]
  M3Q_1676: chaperone ATPase [K11907]
